Cardiolipin Biosynthesis CL(10:0/14:0/20:1(13Z)/28:0) (PW004226)

Organism: Saccharomyces cerevisiae S288C
Source: YMDB

Reactions of these enzymes among the pathway's metabolites
1. PA(10:0/14:0) + Hydrogen Ion + Cytidine triphosphate => Pyrophosphate + CDP-DG(10:0/14:0); enzyme: Phosphatidate cytidylyltransferase (CDS1), Phosphatidate cytidylyltransferase, mitochondrial (TAM41)
2. CDP-DG(10:0/14:0) + Glycerol 3-phosphate => PGP(16:0/16:0) + Hydrogen Ion + Cytidine monophosphate; enzyme: CDP-diacylglycerol--glycerol-3-phosphate 3-phosphatidyltransferase (PGS1)
3. PGP(16:0/16:0) + water => phosphate + PG(16:0/16:0); enzyme: Phosphatidylglycerophosphatase GEP4, mitochondrial (GEP4)
4. PG(16:0/16:0) + CDP-DG(20:1(13Z)/28:0) => Cytidine monophosphate + Hydrogen Ion + CL(10:0/14:0/20:1(13Z)/28:0); enzyme: Cardiolipin synthase (CRD1)
5. CL(10:0/14:0/20:1(13Z)/28:0) => 1-MLCL(0:0/10:0/14:0/20:1(13Z)); enzyme: Cld1p (N1P9W4)
6. 2-MLCL(16:0/16:0/16:0/0:0) => CL(10:0/14:0/20:1(13Z)/28:0); enzyme: Taz1p (N1NWI7)

Proteins
Probable 1-acyl-sn-glycerol-3-phosphate acyltransferase (SLC1, YDL052C, P33333); Glycerol-3-phosphate O-acyltransferase 1 (GPT1, YBL011W, P32784); Glycerol-3-phosphate O-acyltransferase 2 (GPT2, YKR067W, P36148); Lysophospholipid acyltransferase (ALE1, YOR175C, Q08548); CDP-diacylglycerol--glycerol-3-phosphate 3-phosphatidyltransferase (PGS1, YCL004W, P25578); Phosphatidate cytidylyltransferase (CDS1, YBR029C, P38221); Cardiolipin synthase (CRD1, YDL142C, Q07560); Lipase 5 (TGL5, YOR081C, Q12043); Lipase 4 (TGL4, YKR089C, P36165); Phosphatidylglycerophosphatase GEP4, mitochondrial (GEP4, YHR100C, P38812); Taz1p (N1NWI7); Cld1p (N1P9W4); Mitochondrial distribution and morphology protein 35 (MDM35, YKL053C-A, O60200); Mitochondrial distribution and morphology protein 10 (MDM10, YAL010C, P18409); Maintenance of mitochondrial morphology protein 1 (MMM1, YLL006W, P41800); Mitochondrial distribution and morphology protein 34 (MDM34, YGL219C, P53083); Phosphatidate cytidylyltransferase, mitochondrial (TAM41, YGR046W, P53230); Protein UPS1, mitochondrial (UPS1, YLR193C, Q05776); Lysophosphatidic acid:oleoyl-CoA acyltransferase 1 (LOA1, YPR139C, Q06508); Mitochondrial distribution and morphology protein 12 (MDM12, YOL009C, Q92328)

Metabolites
Coenzyme A; Glycerol 3-phosphate; Pyrophosphate; LPA(16:0/0:0); Cytidine triphosphate; Palmityl-CoA; Dihydroxyacetone phosphate; Cytidine monophosphate; NADPH; NADP; hexadec-2-enoyl-CoA; palmitoyl-CoA; hydron; water; phosphate; PA(16:0/16:1(9Z)); CL(10:0/14:0/20:1(13Z)/28:0); 1-MLCL(0:0/10:0/14:0/20:1(13Z)); 2-MLCL(16:0/16:0/16:0/0:0); CDP-DG(10:0/14:0); CDP-DG(20:1(13Z)/28:0); PA(10:0/14:0); PGP(16:0/16:0); PG(16:0/16:0); Glycerone phosphate